A KEGG organism pathway
Organism: Hydrogenophaga sp. YM1 (Prokaryotes > Bacteria > Betaproteobacteria > Hydrogenophaga)
Projected from a reference pathway through KEGG orthologs, so not all of it need apply to this organism.

Reactions:
Chloranil => Tetrachlorohydroquinone. Tetrachlorohydroquinone + NAD+ <=> Chloranil + NADH + H+ (R11585, EC 1.1.1.404). Catalysed by tetrachlorobenzoquinone reductase: JNX00_07015, JNX00_19840.
2-Chloromaleylacetate => 2-Maleylacetate. 2-Chloromaleylacetate + NADH <=> 2-Maleylacetate + NAD+ + Cl- (R05355, EC 1.3.1.32). Catalysed by maleylacetate reductase: JNX00_10055.
1,3,4,6-Tetrachloro-1,4-cyclohexadiene => 2,4,5-Trichloro-2,5-cyclohexadiene-1-ol. 1,3,4,6-Tetrachloro-1,4-cyclohexadiene + H2O <=> 2,4,5-Trichloro-2,5-cyclohexadiene-1-ol + Hydrochloric acid (R05369, EC 3.8.1.5). Catalysed by haloalkane dehalogenase: tadA (JNX00_11905).
2,4,5-Trichloro-2,5-cyclohexadiene-1-ol => 2,5-Dichloro-2,5-cyclohexadiene-1,4-diol. 2,4,5-Trichloro-2,5-cyclohexadiene-1-ol + H2O <=> 2,5-Dichloro-2,5-cyclohexadiene-1,4-diol + Hydrochloric acid (R05370, EC 3.8.1.5). Catalysed by haloalkane dehalogenase: tadA.
Benzene-1,2,4-triol => 2-Maleylacetate. Benzene-1,2,4-triol + Oxygen <=> 2-Maleylacetate (R03891, EC 1.13.11.37). Catalysed by hydroxyquinol 1,2-dioxygenase: JNX00_12685.
2,5-Dichloro-carboxymethylenebut-2-en-4-olide => 2,5-Dichloro-4-oxohex-2-enedioate. 2,5-Dichloro-carboxymethylenebut-2-en-4-olide + H2O <=> 2,5-Dichloro-4-oxohex-2-enedioate (R06835, EC 3.1.1.45). Catalysed by carboxymethylenebutenolidase: JNX00_01670, JNX00_06780, JNX00_20240.
2,5-Dichloro-4-oxohex-2-enedioate => 2-Chloro-3-oxoadipate. 2,5-Dichloro-4-oxohex-2-enedioate + 2 NADH + 2 H+ <=> 2-Chloro-3-oxoadipate + Hydrochloric acid + 2 NAD+ (R06848, EC 1.3.1.32). Catalysed by maleylacetate reductase: JNX00_10055.
Chloroacetic acid => Glycolate. Chloroacetic acid + H2O <=> Glycolate + Hydrochloric acid (R05287, EC 3.8.1.2). Catalysed by 2-haloacid dehalogenase: JNX00_01705, JNX00_16460.
cis-2-Chloro-4-carboxymethylenebut-2-en-1,4-olide => 2-Chloromaleylacetate. cis-2-Chloro-4-carboxymethylenebut-2-en-1,4-olide + H2O <=> 2-Chloromaleylacetate (R05511, EC 3.1.1.45). Catalysed by carboxymethylenebutenolidase: JNX00_01670, JNX00_06780, JNX00_20240.
trans-4-Carboxymethylenebut-2-en-4-olide => 2-Maleylacetate. trans-4-Carboxymethylenebut-2-en-4-olide + H2O <=> 2-Maleylacetate (R06838, EC 3.1.1.45). Catalysed by carboxymethylenebutenolidase: JNX00_01670, JNX00_06780, JNX00_20240.
2,4-Dichlorophenoxyacetate => 2,4-Dichlorophenol. 2,4-Dichlorophenoxyacetate + 2-Oxoglutarate + Oxygen <=> 2,4-Dichlorophenol + Glyoxylate + Succinate + CO2 (R05419, EC 1.14.11.-). Catalysed by 2,4-dichlorophenoxyacetate dioxygenase: JNX00_11515.
2,4-Dichlorophenol => 3,5-Dichlorocatechol. 2,4-Dichlorophenol + Oxygen + NADPH + H+ <=> 3,5-Dichlorocatechol + NADP+ + H2O (R03997, EC 1.14.13.20). Catalysed by 2,4-dichlorophenol 6-monooxygenase: JNX00_20670.
4-Chlorophenoxyacetate => 4-Chlorophenol. 4-Chlorophenoxyacetate + 2-Oxoglutarate + Oxygen <=> 4-Chlorophenol + Glyoxylate + Succinate + CO2 (R05493, EC 1.14.11.-). Catalysed by 2,4-dichlorophenoxyacetate dioxygenase: JNX00_11515.
4-Chlorophenol => 4-Chlorocatechol. 4-Chlorophenol + Oxygen + NADPH + H+ <=> 4-Chlorocatechol + NADP+ + H2O (R05441, EC 1.14.13.20). Catalysed by 2,4-dichlorophenol 6-monooxygenase: JNX00_20670.
cis-4-Carboxymethylenebut-2-en-4-olide => 2-Maleylacetate. cis-4-Carboxymethylenebut-2-en-4-olide + H2O <=> 2-Maleylacetate (R03893, EC 3.1.1.45). Catalysed by carboxymethylenebutenolidase: JNX00_01670, JNX00_06780, JNX00_20240.
Protoanemonin => cis-Acetylacrylate. Protoanemonin + H2O <=> cis-Acetylacrylate (R05510, EC 3.1.1.45). Catalysed by carboxymethylenebutenolidase: JNX00_01670, JNX00_06780, JNX00_20240.
beta-1,2,3,4,5,6-Hexachlorocyclohexane => beta-2,3,4,5,6-Pentachlorocyclohexanol. beta-1,2,3,4,5,6-Hexachlorocyclohexane + H2O <=> beta-2,3,4,5,6-Pentachlorocyclohexanol + Hydrochloric acid (R07669, EC 3.8.1.5). Catalysed by haloalkane dehalogenase: tadA.
beta-2,3,4,5,6-Pentachlorocyclohexanol => beta-2,3,5,6-Tetrachloro-1,4-cyclohexanediol. beta-2,3,4,5,6-Pentachlorocyclohexanol + H2O <=> beta-2,3,5,6-Tetrachloro-1,4-cyclohexanediol + Hydrochloric acid (R07670, EC 3.8.1.5). Catalysed by haloalkane dehalogenase: tadA.
2,3,5-Trichlorodienelactone => 2,3,5-Trichloromaleylacetate. 2,3,5-Trichlorodienelactone + H2O <=> 2,3,5-Trichloromaleylacetate (R09136, EC 3.1.1.45). Catalysed by carboxymethylenebutenolidase: JNX00_01670, JNX00_06780, JNX00_20240.
2,3,5-Trichloromaleylacetate => 2,4-Dichloro-3-oxoadipate. 2,3,5-Trichloromaleylacetate + 2 NADH + 2 H+ <=> 2,4-Dichloro-3-oxoadipate + 2 NAD+ + Hydrochloric acid (R09137, EC 1.3.1.32). Catalysed by maleylacetate reductase: JNX00_10055.
2,3,5-Trichloromaleylacetate => 2,4-Dichloro-3-oxoadipate. 2,3,5-Trichloromaleylacetate + 2 NADPH + 2 H+ <=> 2,4-Dichloro-3-oxoadipate + 2 NADP+ + Hydrochloric acid (R09138, EC 1.3.1.32). Catalysed by maleylacetate reductase: JNX00_10055.

This pathway is Chlorocyclohexane and chlorobenzene degradation - Hydrogenophaga sp. YM1.
KEGG pathway hyy00361
Class: Metabolism > Xenobiotics biodegradation and metabolism
